SRR9275015.asm1 (Gibbons-Lab/2021_microbiome_course_data): Cysteine Metabolism
Organism: an organism or community that the file does not name
13 reactions and 12 genes.
The model file names no subsystems; reactions are grouped by the subsystem or pathway that their identifiers have in BiGG, VMH, KEGG or MetaCyc, so a group may be only a fragment of its pathway.

1. 3-sulfino-alanine transaminase (irreversible) (3SALATAi), EC 2.6.1.1
   3-Sulfino-L-alanine + 2-Oxoglutarate + H+ <=> 3-Sulfinopyruvate + L-Glutamate  (cytosol)
   Genes: k141_26_5

2. Alanyl aminopeptidase (cys-gly) (AMPTASECG), EC 3.4.11.1, 3.4.11.2, 3.4.11.23, 3.4.13.-, 3.4.13.18
   Cys Gly + H2O => L-Cysteine + Glycine  (cytosol)
   Genes: k141_41_41 or k141_52_64 or k141_52_99

3. Cysteine Desulfhydrase (CYSDS), EC 4.4.1.1, 4.4.1.28, 4.4.1.8
   L-Cysteine + H2O => Hydrogen sulfide + Ammonium + Pyruvate  (cytosol)
   Genes: k141_26_23 or k141_62_165 or k141_62_49 or k141_67_11

4. Cysteine synthase (CYSS), EC 2.5.1.47, 2.5.1.65
   O-Acetyl-L-serine + Hydrogen sulfide => Acetate + L-Cysteine + H+  (cytosol)
   Genes: k141_33_32 or k141_67_12

5. Cysteine desulfurase (CYSDSF)
   L-Cysteine <=> L-Alanine + Sulfur  (cytosol)
   Genes: k141_52_64

6. Cysteine transaminase (CYSTA), EC 2.6.1.1, 2.6.1.3
   2-Oxoglutarate + L-Cysteine => L-Glutamate + Mercaptopyruvate  (cytosol)
   Genes: k141_26_5 or k141_62_197

7. Cysteine synthase (CYSS_2), EC 2.5.1.47, 2.5.1.65
   O-Acetyl-L-serine + Hydrogen sulfide => Acetate + L-Cysteine + H+  (cytosol)
   Genes: k141_67_12

8. ASPA2
   3-Sulfino-L-alanine + 2-Oxoglutarate + H+ => 3-Sulfinopyruvate + L-Glutamate  (cytosol)
   Genes: k141_26_5

9. Phosphoadenylyl-sulfate reductase (thioredoxin) (PAPSR), EC 1.8.4.8
   3'-Phosphoadenylyl sulfate + Reduced thioredoxin => 2 H+ + Adenosine 3',5'-bisphosphate + Sulfite + Oxidized thioredoxin  (cytosol)
   Genes: k141_41_3

10. Serine O-acetyltransferase (SERAT), EC 2.3.1.30
   Acetyl-CoA + L-Serine <=> O-Acetyl-L-serine + CoA  (cytosol)

11. Cysteine synthase  Thiosulfate (AHSERL4), EC 2.5.1.47, 2.5.1.49, 4.2.99.8
   O-Acetyl-L-serine + Reduced thioredoxin + Thiosulfate => Acetate + L-Cysteine + H+ + Sulfite + Oxidized thioredoxin  (cytosol)
   Genes: k141_33_32 or k141_67_12

12. O-acetyl-L-serine sulfhydrylase (SLCYSS), EC 2.5.1.47
   O-Acetyl-L-serine + Thiosulfate => Acetate + S-Sulfo-L-cysteine  (cytosol)
   Genes: k141_67_11 or k141_67_12

13. S-sulfo-L-cysteine sulfite lyase (SCYSSL)
   2 Reduced glutathione + S-Sulfo-L-cysteine => L-Cysteine + Oxidized glutathione + H+ + Sulfite  (cytosol)

Genes: k141_26_5, k141_33_32, k141_67_12, k141_41_41, k141_52_64, k141_52_99, k141_26_23, k141_62_165, k141_62_49, k141_67_11, k141_62_197, k141_41_3